# Phenylalanine, tyrosine and tryptophan biosynthesis - Staphylococcus aureus 04-02981 (MRSA)
KEGG pathway suy00400
Organism: Staphylococcus aureus 04-02981 (MRSA) (Prokaryotes > Bacteria > Bacilli > Staphylococcus)
Projected from a reference pathway through KEGG orthologs, so not all of it need apply to this organism.
Class: Metabolism > Amino acid metabolism

Shikimate pathway, phosphoenolpyruvate + erythrose-4P => chorismate (module M00022, complete in this genome):
Step 1: Phosphoenolpyruvate + D-Erythrose 4-phosphate => 2-Dehydro-3-deoxy-D-arabino-heptonate 7-phosphate. Phosphoenolpyruvate + D-Erythrose 4-phosphate + H2O <=> 2-Dehydro-3-deoxy-D-arabino-heptonate 7-phosphate + Orthophosphate (R01826, EC 2.5.1.54). Catalysed by 3-deoxy-7-phosphoheptulonate synthase / chorismate mutase: SA2981_1695.
Step 2: 2-Dehydro-3-deoxy-D-arabino-heptonate 7-phosphate => 3-Dehydroquinate. 2-Dehydro-3-deoxy-D-arabino-heptonate 7-phosphate <=> 3-Dehydroquinate + Orthophosphate (R03083, EC 4.2.3.4). Catalysed by 3-dehydroquinate synthase: aroB (SA2981_1421).
Step 3: 3-Dehydroquinate <=> 3-Dehydroshikimate. 3-Dehydroquinate <=> 3-Dehydroshikimate + H2O (R03084, EC 4.2.1.10). Catalysed by 3-dehydroquinate dehydratase I: aroC (SA2981_0784).
Step 4: 3-Dehydroshikimate <=> Shikimate. Shikimate + NADP+ <=> 3-Dehydroshikimate + NADPH + H+ (R02413, EC 1.1.1.25). Catalysed by shikimate dehydrogenase: aroE (SA2981_1554).
Step 5: Shikimate => Shikimate 3-phosphate. ATP + Shikimate <=> ADP + Shikimate 3-phosphate (R02412, EC 2.7.1.71). Catalysed by shikimate kinase: aroE (SA2981_1496).
Step 6: Shikimate 3-phosphate <=> 5-O-(1-Carboxyvinyl)-3-phosphoshikimate. Phosphoenolpyruvate + Shikimate 3-phosphate <=> Orthophosphate + 5-O-(1-Carboxyvinyl)-3-phosphoshikimate (R03460, EC 2.5.1.19). Catalysed by 3-phosphoshikimate 1-carboxyvinyltransferase: aroA (SA2981_1420).
Step 7: 5-O-(1-Carboxyvinyl)-3-phosphoshikimate => Chorismate. 5-O-(1-Carboxyvinyl)-3-phosphoshikimate <=> Chorismate + Orthophosphate (R01714, EC 4.2.3.5). Catalysed by chorismate synthase: aroG (SA2981_1422).

Tryptophan biosynthesis, chorismate => tryptophan (module M00023, complete in this genome):
Step 1: Chorismate => Anthranilate. Chorismate + Ammonia <=> Anthranilate + Pyruvate + H2O (R00985, EC 4.1.3.27). Catalysed by anthranilate synthase component I: trpA (SA2981_1321); anthranilate synthase component II: trpG (SA2981_1322). Alternatively: Chorismate + L-Glutamine <=> Anthranilate + Pyruvate + L-Glutamate (R00986, EC 4.1.3.27). Catalysed by anthranilate synthase component I: trpA; anthranilate synthase component II: trpG.
Step 2: Anthranilate <=> N-(5-Phospho-D-ribosyl)anthranilate. N-(5-Phospho-D-ribosyl)anthranilate + Diphosphate <=> Anthranilate + 5-Phospho-alpha-D-ribose 1-diphosphate (R01073, EC 2.4.2.18). Catalysed by anthranilate phosphoribosyltransferase: trpD (SA2981_1323).
Step 3: N-(5-Phospho-D-ribosyl)anthranilate <=> 1-(2-Carboxyphenylamino)-1-deoxy-D-ribulose 5-phosphate (R03509, EC 5.3.1.24). Catalysed by phosphoribosylanthranilate isomerase: SA2981_1325.
Step 4: 1-(2-Carboxyphenylamino)-1-deoxy-D-ribulose 5-phosphate <=> Indoleglycerol phosphate. 1-(2-Carboxyphenylamino)-1-deoxy-D-ribulose 5-phosphate <=> Indoleglycerol phosphate + CO2 + H2O (R03508, EC 4.1.1.48). Catalysed by indole-3-glycerol phosphate synthase: trpC (SA2981_1324).
Step 5: Indoleglycerol phosphate <=> L-Tryptophan. L-Serine + Indoleglycerol phosphate <=> L-Tryptophan + D-Glyceraldehyde 3-phosphate + H2O (R02722, EC 4.2.1.20). Catalysed by tryptophan synthase alpha chain: trpA (SA2981_1327); tryptophan synthase beta chain: trpB (SA2981_1326).

Phenylalanine biosynthesis, chorismate => phenylpyruvate => phenylalanine (module M00024, partly present):
Step 1: Chorismate <=> Prephenate (R01715, EC 5.4.99.5). Catalysed by chorismate mutase: SA2981_1601; 3-deoxy-7-phosphoheptulonate synthase / chorismate mutase: SA2981_1695.
Step 2: Prephenate => Phenylpyruvate. Prephenate <=> Phenylpyruvate + H2O + CO2 (R01373, EC 4.2.1.51). Catalysed by prephenate dehydratase: pheA (SA2981_1872).
Step 3: Phenylpyruvate <=> L-Phenylalanine. L-Phenylalanine + 2-Oxoglutarate <=> Phenylpyruvate + L-Glutamate (R00694, EC 2.6.1.9). Catalysed by histidinol-phosphate aminotransferase: SA2981_0701, SA2981_2617.

Tyrosine biosynthesis, chorismate => HPP => tyrosine (module M00025, partly present):
Step 1: Chorismate <=> Prephenate. Reaction R01715 (SA2981_1601, SA2981_1695), as in step 1 of module M00024.
Step 2: Prephenate <=> 3-(4-Hydroxyphenyl)pyruvate. Prephenate + NAD+ <=> 3-(4-Hydroxyphenyl)pyruvate + CO2 + NADH + H+ (R01728, EC 1.3.1.12). Catalysed by prephenate dehydrogenase: tyrA (SA2981_1319).
Step 3: 3-(4-Hydroxyphenyl)pyruvate <=> L-Tyrosine. L-Tyrosine + 2-Oxoglutarate <=> 3-(4-Hydroxyphenyl)pyruvate + L-Glutamate (R00734, EC 2.6.1.9). Catalysed by histidinol-phosphate aminotransferase: SA2981_0701, SA2981_2617.

Further reactions:
* L-Arogenate => L-Phenylalanine. L-Arogenate <=> L-Phenylalanine + H2O + CO2 (R00691, EC 4.2.1.51). Catalysed by prephenate dehydratase: pheA.
* Indoleglycerol phosphate <=> Indole. Indoleglycerol phosphate <=> Indole + D-Glyceraldehyde 3-phosphate (R02340, EC 4.2.1.20). Catalysed by tryptophan synthase alpha chain: trpA; tryptophan synthase beta chain: trpB.
* Indole => L-Tryptophan. L-Serine + Indole <=> L-Tryptophan + H2O (R00674, EC 4.2.1.20). Catalysed by tryptophan synthase alpha chain: trpA; tryptophan synthase beta chain: trpB.

Modules complete in this genome:
* Shikimate pathway, phosphoenolpyruvate + erythrose-4P => chorismate (M00022)
* Tryptophan biosynthesis, chorismate => tryptophan (M00023)
